A KEGG organism pathway
Organism: Streptomyces sp. 11-1-2 (Prokaryotes > Bacteria > Actinomycetota > Streptomyces)
Projected from a reference pathway through KEGG orthologs, so not all of it need apply to this organism.
Only part of this genome's gene assignments is listed here.

[Reactions]
- L-Tyrosine <=> 3-(4-Hydroxyphenyl)pyruvate. L-Tyrosine + 2-Oxoglutarate <=> 3-(4-Hydroxyphenyl)pyruvate + L-Glutamate (R00734, EC 2.6.1.1). Catalysed by aspartate aminotransferase: CGL27_00390, CGL27_03020, CGL27_39095.

This pathway is Novobiocin biosynthesis - Streptomyces sp. 11-1-2.
KEGG pathway strq00401
Class: Metabolism > Biosynthesis of other secondary metabolites
